KBase model GCF_001514455.1: Valine, leucine and isoleucine degradation
Organism: Serratia fonticola
7 reactions and 6 genes.
The model file names no subsystems; reactions are grouped by the subsystem or pathway that their identifiers have in BiGG, VMH, KEGG or MetaCyc, so a group may be only a fragment of its pathway.

1. (2S,3S)-3-hydroxy-2-methylbutanoyl-CoA:NAD+ oxidoreductase, EC 1.1.1.178, 1.1.1.35
   NAD + 2-methyl-3-hydroxy-butyryl-CoA <=> NADH + H+ + 2-Methylacetoacetyl-CoA  (cytosol)
   Genes: AV650_RS21900 and AV650_RS01220
   KEGG R04203

2. acetyl-CoA:propanoyl-CoA 2-C-acetyltransferase, EC 2.3.1.16, 2.3.1.9
   Acetyl-CoA + Propionyl-CoA <=> CoA + 2-Methylacetoacetyl-CoA  (cytosol)
   Genes: AV650_RS01225 and AV650_RS21905
   KEGG R00927

3. L-Isoleucine:2-oxoglutarate aminotransferase, EC 2.6.1.42
   2-Oxoglutarate + L-Isoleucine <=> L-Glutamate + 3MOP  (cytosol)
   Genes: AV650_RS04170
   KEGG R02199

4. L-Valine:2-oxoglutarate aminotransferase, EC 2.6.1.42, 2.6.1.6
   2-Oxoglutarate + L-Valine <=> L-Glutamate + 3-Methyl-2-oxobutanoate  (cytosol)
   Genes: AV650_RS04170
   KEGG R01214

5. L-Leucine:2-oxoglutarate aminotransferase, EC 2.6.1.42, 2.6.1.6, 2.6.1.67
   2-Oxoglutarate + L-Leucine <=> L-Glutamate + 4MOP  (cytosol)
   Genes: AV650_RS04170
   KEGG R01090

6. (S)-3-Hydroxyisobutyryl-CoA hydro-lyase, EC 4.2.1.17
   H2O + Methacrylyl-CoA <=> (S)-3-Hydroxyisobutyryl-CoA  (cytosol)
   Genes: AV650_RS28500 and AV650_RS21900 and AV650_RS01220
   KEGG R04224

7. (2S,3S)-3-Hydroxy-2-methylbutanoyl-CoA hydro-liase, EC 4.2.1.17
   2-methyl-3-hydroxy-butyryl-CoA <=> H2O + Tiglyl-CoA  (cytosol)
   Genes: AV650_RS21900 and AV650_RS28500 and AV650_RS01220
   KEGG R04204

Genes: AV650_RS21900, AV650_RS01220, AV650_RS04170, AV650_RS28500, AV650_RS01225, AV650_RS21905